One subsystem of Recon3D_copy (cdanielmachado/fluxbound), a genome-scale metabolic model of Homo sapiens: 9 reactions and 100 genes (part 10 of 92).
The model file names no subsystems; reactions are grouped by the subsystem or pathway that their identifiers have in BiGG, VMH, KEGG or MetaCyc, so a group may be only a fragment of its pathway.

(continued) ATP5PF and ATP5PO and ATP5MF) or (ATP5PD and ATP5MG and ATP5MGL and DMAC2L and NSF and ATP5F1A and ATP5F1B and ATP5F1C and ATP5F1D and ATP5F1E and ATP5PB and ATP5MC1 and ATP5ME and ATP5PF and ATP5PO and ATP5MF) or (ATP5PD and ATP5MG and ATP5MGL and DMAC2L and NSF and ATP5F1A and ATP5F1B and ATP5F1C and ATP5F1D and ATP5F1E and ATP5PB and ATP5MC1 and ATP5ME and ATP5PF and ATP5PO and ATP5MF) or (ATP5PD and ATP5MG and ATP5MGL and DMAC2L and NSF and ATP5F1A and ATP5F1B and ATP5F1C and ATP5F1D and ATP5F1E and ATP5PB and ATP5MC1 and ATP5ME and ATP5PF and ATP5PO and ATP5MF) or (ATP5PD and ATP5MG and ATP5MGL and DMAC2L and NSF and ATP5F1A and ATP5F1B and ATP5F1C and ATP5F1D and ATP5F1E and ATP5PB and ATP5MC1 and ATP5ME and ATP5PF and ATP5PO and ATP5MF) or (ATP5PD and ATP5MG and ATP5MGL and DMAC2L and NSF and ATP5F1A and ATP5F1B and ATP5F1C and ATP5F1D and ATP5F1E and ATP5PB and ATP5MC1 and ATP5ME and ATP5PF and ATP5PO and ATP5MF) or (ATP5PD and ATP5MG and ATP5MGL and DMAC2L and NSF and ATP5F1A and ATP5F1B and ATP5F1C and ATP5F1D and ATP5F1E and ATP5PB and ATP5MC1 and ATP5ME and ATP5PF and ATP5PO and ATP5MF) or (ATP5PD and ATP5MG and ATP5MGL and DMAC2L and NSF and ATP5F1A and ATP5F1B and ATP5F1C and ATP5F1D and ATP5F1E and ATP5PB and ATP5MC1 and ATP5ME and ATP5PF and ATP5PO and ATP5MF) or (ATP5PD and ATP5MG and ATP5MGL and DMAC2L and NSF and ATP5F1A and ATP5F1B and ATP5F1C and ATP5F1D and ATP5F1E and ATP5PB and ATP5MC1 and ATP5ME and ATP5PF and ATP5PO and ATP5MF) or (ATP5PD and ATP5MG and ATP5MGL and DMAC2L and NSF and ATP5F1A and ATP5F1B and ATP5F1C and ATP5F1D and ATP5F1E and ATP5PB and ATP5MC1 and ATP5ME and ATP5PF and ATP5PO and ATP5MF) or (ATP5PD and ATP5MG and ATP5MGL and DMAC2L and NSF and ATP5F1A and ATP5F1B and ATP5F1C and ATP5F1D and ATP5F1E and ATP5PB and ATP5MC1 and ATP5ME and ATP5PF and ATP5PO and ATP5MF) or (ATP5PD and ATP5MG and ATP5MGL and DMAC2L and NSF and ATP5F1A and ATP5F1B and ATP5F1C and ATP5F1D and ATP5F1E and ATP5PB and ATP5MC2 and ATP5ME and ATP5PF and ATP5PO and ATP5MF) or (ATP5PD and ATP5MG and ATP5MGL and DMAC2L and NSF and ATP5F1A and ATP5F1B and ATP5F1C and ATP5F1D and ATP5F1E and ATP5PB and ATP5MC2 and ATP5ME and ATP5PF and ATP5PO and ATP5MF) or (ATP5PD and ATP5MG and ATP5MGL and DMAC2L and NSF and ATP5F1A and ATP5F1B and ATP5F1C and ATP5F1D and ATP5F1E and ATP5PB and ATP5MC2 and ATP5ME and ATP5PF and ATP5PO and ATP5MF) or (ATP5PD and ATP5MG and ATP5MGL and DMAC2L and NSF and ATP5F1A and ATP5F1B and ATP5F1C and ATP5F1D and ATP5F1E and ATP5PB and ATP5MC2 and ATP5ME and ATP5PF and ATP5PO and ATP5MF) or (ATP5PD and ATP5MG and ATP5MGL and DMAC2L and NSF and ATP5F1A and ATP5F1B and ATP5F1C and ATP5F1D and ATP5F1E and ATP5PB and ATP5MC2 and ATP5ME and ATP5PF and ATP5PO and ATP5MF) or (ATP5PD and ATP5MG and ATP5MGL and DMAC2L and NSF and ATP5F1A and ATP5F1B and ATP5F1C and ATP5F1D and ATP5F1E and ATP5PB and ATP5MC2 and ATP5ME and ATP5PF and ATP5PO and ATP5MF) or (ATP5PD and ATP5MG and ATP5MGL and DMAC2L and NSF and ATP5F1A and ATP5F1B and ATP5F1C and ATP5F1D and ATP5F1E and ATP5PB and ATP5MC2 and ATP5ME and ATP5PF and ATP5PO and ATP5MF) or (ATP5PD and ATP5MG and ATP5MGL and DMAC2L and NSF and ATP5F1A and ATP5F1B and ATP5F1C and ATP5F1D and ATP5F1E and ATP5PB and ATP5MC2 and ATP5ME and ATP5PF and ATP5PO and ATP5MF) or (ATP5PD and ATP5MG and ATP5MGL and DMAC2L and NSF and ATP5F1A and ATP5F1B and ATP5F1C and ATP5F1D and ATP5F1E and ATP5PB and ATP5MC2 and ATP5ME and ATP5PF and ATP5PO and ATP5MF) or (ATP5PD and ATP5MG and ATP5MGL and DMAC2L and NSF and ATP5F1A and ATP5F1B and ATP5F1C and ATP5F1D and ATP5F1E and ATP5PB and ATP5MC2 and ATP5ME and ATP5PF and ATP5PO and ATP5MF) or (ATP5PD and ATP5MG and ATP5MGL and DMAC2L and NSF and ATP5F1A and ATP5F1B and ATP5F1C and ATP5F1D and ATP5F1E and ATP5PB and ATP5MC2 and ATP5ME and ATP5PF and ATP5PO and ATP5MF) or (ATP5PD and ATP5MG and ATP5MGL and DMAC2L and NSF and ATP5F1A and ATP5F1B and ATP5F1C and ATP5F1D and ATP5F1E and ATP5PB and ATP5MC2 and ATP5ME and ATP5PF and ATP5PO and ATP5MF) or (ATP5PD and ATP5MG and ATP5MGL and DMAC2L and NSF and ATP5F1A and ATP5F1B and ATP5F1C and ATP5F1D and ATP5F1E and ATP5PB and ATP5MC2 and ATP5ME and ATP5PF and ATP5PO and ATP5MF) or (ATP5PD and ATP5MG and ATP5MGL and DMAC2L and NSF and ATP5F1A and ATP5F1B and ATP5F1C and ATP5F1D and ATP5F1E and ATP5PB and ATP5MC2 and ATP5ME and ATP5PF and ATP5PO and ATP5MF) or (ATP5PD and ATP5MG and ATP5MGL and DMAC2L and NSF and ATP5F1A and ATP5F1B and ATP5F1C and ATP5F1D and ATP5F1E and ATP5PB and ATP5MC2 and ATP5ME and ATP5PF and ATP5PO and ATP5MF) or (ATP5PD and ATP5MG and ATP5MGL and DMAC2L and NSF and ATP5F1A and ATP5F1B and ATP5F1C and ATP5F1D and ATP5F1E and ATP5PB and ATP5MC2 and ATP5ME and ATP5PF and ATP5PO and ATP5MF) or (ATP5PD and ATP5MG and ATP5MGL and DMAC2L and NSF and ATP5F1A and ATP5F1B and ATP5F1C and ATP5F1D and ATP5F1E and ATP5PB and ATP5MC2 and ATP5ME and ATP5PF and ATP5PO and ATP5MF) or (ATP5PD and ATP5MG and ATP5MGL and DMAC2L and NSF and ATP5F1A and ATP5F1B and ATP5F1C and ATP5F1D and ATP5F1E and ATP5PB and ATP5MC2 and ATP5ME and ATP5PF and ATP5PO and ATP5MF) or (ATP5PD and ATP5MG and ATP5MGL and DMAC2L and NSF and ATP5F1A and ATP5F1B and ATP5F1C and ATP5F1D and ATP5F1E and ATP5PB and ATP5MC2 and ATP5ME and ATP5PF and ATP5PO and ATP5MF) or (ATP5PD and ATP5MG and ATP5MGL and DMAC2L and NSF and ATP5F1A and ATP5F1B and ATP5F1C and ATP5F1D and ATP5F1E and ATP5PB and ATP5MC2 and ATP5ME and ATP5PF and ATP5PO and ATP5MF) or (ATP5PD and ATP5MG and ATP5MGL and DMAC2L and NSF and ATP5F1A and ATP5F1B and ATP5F1C and ATP5F1D and ATP5F1E and ATP5PB and ATP5MC2 and ATP5ME and ATP5PF and ATP5PO and ATP5MF) or (ATP5PD and ATP5MG and ATP5MGL and DMAC2L and NSF and ATP5F1A and ATP5F1B and ATP5F1C and ATP5F1D and ATP5F1E and ATP5PB and ATP5MC2 and ATP5ME and ATP5PF and ATP5PO and ATP5MF) or (ATP5PD and ATP5MG and ATP5MGL and DMAC2L and NSF and ATP5F1A and ATP5F1B and ATP5F1C and ATP5F1D and ATP5F1E and ATP5PB and ATP5MC2 and ATP5ME and ATP5PF and ATP5PO and ATP5MF) or (ATP5PD and ATP5MG and ATP5MGL and DMAC2L and NSF and ATP5F1A and ATP5F1B and ATP5F1C and ATP5F1D and ATP5F1E and ATP5PB and ATP5MC2 and ATP5ME and ATP5PF and ATP5PO and ATP5MF) or (ATP5PD and ATP5MG and ATP5MGL and DMAC2L and NSF and ATP5F1A and ATP5F1B and ATP5F1C and ATP5F1D and ATP5F1E and ATP5PB and ATP5MC2 and ATP5ME and ATP5PF and ATP5PO and ATP5MF) or (ATP5PD and ATP5MG and ATP5MGL and DMAC2L and NSF and ATP5F1A and ATP5F1B and ATP5F1C and ATP5F1D and ATP5F1E and ATP5PB and ATP5MC2 and ATP5ME and ATP5PF and ATP5PO and ATP5MF) or (ATP5PD and ATP5MG and ATP5MGL and DMAC2L and NSF and ATP5F1A and ATP5F1B and ATP5F1C and ATP5F1D and ATP5F1E and ATP5PB and ATP5MC2 and ATP5ME and ATP5PF and ATP5PO and ATP5MF) or (ATP5PD and ATP5MG and ATP5MGL and DMAC2L and NSF and ATP5F1A and ATP5F1B and ATP5F1C and ATP5F1D and ATP5F1E and ATP5PB and ATP5MC2 and ATP5ME and ATP5PF and ATP5PO and ATP5MF) or (ATP5PD and ATP5MG and ATP5MGL and DMAC2L and NSF and ATP5F1A and ATP5F1B and ATP5F1C and ATP5F1D and ATP5F1E and ATP5PB and ATP5MC2 and ATP5ME and ATP5PF and ATP5PO and ATP5MF) or (ATP5PD and ATP5MG and ATP5MGL and DMAC2L and NSF and ATP5F1A and ATP5F1B and ATP5F1C and ATP5F1D and ATP5F1E and ATP5PB and ATP5MC2 and ATP5ME and ATP5PF and ATP5PO and ATP5MF) or (ATP5PD and ATP5MG and ATP5MGL and DMAC2L and NSF and ATP5F1A and ATP5F1B and ATP5F1C and ATP5F1D and ATP5F1E and ATP5PB and ATP5MC3 and ATP5ME and ATP5PF and ATP5PO and ATP5MF) or (ATP5PD and ATP5MG and ATP5MGL and DMAC2L and NSF and ATP5F1A and ATP5F1B and ATP5F1C and ATP5F1D and ATP5F1E and ATP5PB and ATP5MC3 and ATP5ME and ATP5PF and ATP5PO and ATP5MF) or (ATP5PD and ATP5MG and ATP5MGL and DMAC2L and NSF and ATP5F1A and ATP5F1B and ATP5F1C and ATP5F1D and ATP5F1E and ATP5PB and ATP5MC3 and ATP5ME and ATP5PF and ATP5PO and ATP5MF) or (ATP5PD and ATP5MG and ATP5MGL and DMAC2L and NSF and ATP5F1A and ATP5F1B and ATP5F1C and ATP5F1D and ATP5F1E and ATP5PB and ATP5MC3 and ATP5ME and ATP5PF and ATP5PO and ATP5MF) or (ATP5PD and ATP5MG and ATP5MGL and DMAC2L and NSF and ATP5F1A and ATP5F1B and ATP5F1C and ATP5F1D and ATP5F1E and ATP5PB and ATP5MC3 and ATP5ME and ATP5PF and ATP5PO and ATP5MF) or (ATP5PD and ATP5MG and ATP5MGL and DMAC2L and NSF and ATP5F1A and ATP5F1B and ATP5F1C and ATP5F1D and ATP5F1E and ATP5PB and ATP5MC3 and ATP5ME and ATP5PF and ATP5PO and ATP5MF) or (ATP5PD and ATP5MG and ATP5MGL and DMAC2L and NSF and ATP5F1A and ATP5F1B and ATP5F1C and ATP5F1D and ATP5F1E and ATP5PB and ATP5MC3 and ATP5ME and ATP5PF and ATP5PO and ATP5MF) or (ATP5PD and ATP5MG and ATP5MGL and DMAC2L and NSF and ATP5F1A and ATP5F1B and ATP5F1C and ATP5F1D and ATP5F1E and ATP5PB and ATP5MC3 and ATP5ME and ATP5PF and ATP5PO and ATP5MF) or (ATP5PD and ATP5MG and ATP5MGL and DMAC2L and NSF and ATP5F1A and ATP5F1B and ATP5F1C and ATP5F1D and ATP5F1E and ATP5PB and ATP5MC3 and ATP5ME and ATP5PF and ATP5PO and ATP5MF) or (ATP5PD and ATP5MG and ATP5MGL and DMAC2L and NSF and ATP5F1A and ATP5F1B and ATP5F1C and ATP5F1D and ATP5F1E and ATP5PB and ATP5MC3 and ATP5ME and ATP5PF and ATP5PO and ATP5MF) or (ATP5PD and ATP5MG and ATP5MGL and DMAC2L and NSF and ATP5F1A and ATP5F1B and ATP5F1C and ATP5F1D and ATP5F1E and ATP5PB and ATP5MC3 and ATP5ME and ATP5PF and ATP5PO and ATP5MF) or (ATP5PD and ATP5MG and ATP5MGL and DMAC2L and NSF and ATP5F1A and ATP5F1B and ATP5F1C and ATP5F1D and ATP5F1E and ATP5PB and ATP5MC3 and ATP5ME and ATP5PF and ATP5PO and ATP5MF) or (ATP5PD and ATP5MG and ATP5MGL and DMAC2L and NSF and ATP5F1A and ATP5F1B and ATP5F1C and ATP5F1D and ATP5F1E and ATP5PB and ATP5MC3 and ATP5ME and ATP5PF and ATP5PO and ATP5MF) or (ATP5PD and ATP5MG and ATP5MGL and DMAC2L and NSF and ATP5F1A and ATP5F1B and ATP5F1C and ATP5F1D and ATP5F1E and ATP5PB and ATP5MC3 and ATP5ME and ATP5PF and ATP5PO and ATP5MF) or (ATP5PD and ATP5MG and ATP5MGL and DMAC2L and NSF and ATP5F1A and ATP5F1B and ATP5F1C and ATP5F1D and ATP5F1E and ATP5PB and ATP5MC3 and ATP5ME and ATP5PF and ATP5PO and ATP5MF) or (ATP5PD and ATP5MG and ATP5MGL and DMAC2L and NSF and ATP5F1A and ATP5F1B and ATP5F1C and ATP5F1D and ATP5F1E and ATP5PB and ATP5MC3 and ATP5ME and ATP5PF and ATP5PO and ATP5MF) or (ATP5PD and ATP5MG and ATP5MGL and DMAC2L and NSF and ATP5F1A and ATP5F1B and ATP5F1C and ATP5F1D and ATP5F1E and ATP5PB and ATP5MC3 and ATP5ME and ATP5PF and ATP5PO and ATP5MF) or (ATP5PD and ATP5MG and ATP5MGL and DMAC2L and NSF and ATP5F1A and ATP5F1B and ATP5F1C and ATP5F1D and ATP5F1E and ATP5PB and ATP5MC3 and ATP5ME and ATP5PF and ATP5PO and ATP5MF) or (ATP5PD and ATP5MG and ATP5MGL and DMAC2L and NSF and ATP5F1A and ATP5F1B and ATP5F1C and ATP5F1D and ATP5F1E and ATP5PB and ATP5MC3 and ATP5ME and ATP5PF and ATP5PO and ATP5MF) or (ATP5PD and ATP5MG and ATP5MGL and DMAC2L and NSF and ATP5F1A and ATP5F1B and ATP5F1C and ATP5F1D and ATP5F1E and ATP5PB and ATP5MC3 and ATP5ME and ATP5PF and ATP5PO and ATP5MF) or (ATP5PD and ATP5MG and ATP5MGL and DMAC2L and NSF and ATP5F1A and ATP5F1B and ATP5F1C and ATP5F1D and ATP5F1E and ATP5PB and ATP5MC3 and ATP5ME and ATP5PF and ATP5PO and ATP5MF) or (ATP5PD and ATP5MG and ATP5MGL and DMAC2L and NSF and ATP5F1A and ATP5F1B and ATP5F1C and ATP5F1D and ATP5F1E and ATP5PB and ATP5MC3 and ATP5ME and ATP5PF and ATP5PO and ATP5MF) or (ATP5PD and ATP5MG and ATP5MGL and DMAC2L and NSF and ATP5F1A and ATP5F1B and ATP5F1C and ATP5F1D and ATP5F1E and ATP5PB and ATP5MC3 and ATP5ME and ATP5PF and ATP5PO and ATP5MF) or (ATP5PD and ATP5MG and ATP5MGL and DMAC2L and NSF and ATP5F1A and ATP5F1B and ATP5F1C and ATP5F1D and ATP5F1E and ATP5PB and ATP5MC3 and ATP5ME and ATP5PF and ATP5PO and ATP5MF) or (ATP5PD and ATP5MG and ATP5MGL and DMAC2L and NSF and ATP5F1A and ATP5F1B and ATP5F1C and ATP5F1D and ATP5F1E and ATP5PB and ATP5MC3 and ATP5ME and ATP5PF and ATP5PO and ATP5MF) or (ATP5PD and ATP5MG and ATP5MGL and DMAC2L and NSF and ATP5F1A and ATP5F1B and ATP5F1C and ATP5F1D and ATP5F1E and ATP5PB and ATP5MC3 and ATP5ME and ATP5PF and ATP5PO and ATP5MF) or (ATP5PD and ATP5MG and ATP5MGL and DMAC2L and NSF and ATP5F1A and ATP5F1B and ATP5F1C and ATP5F1D and ATP5F1E and ATP5PB and ATP5MC3 and ATP5ME and ATP5PF and ATP5PO and ATP5MF) or (ATP5PD and ATP5MG and ATP5MGL and DMAC2L and NSF and ATP5F1A and ATP5F1B and ATP5F1C and ATP5F1D and ATP5F1E and ATP5PB and ATP5MC3 and ATP5ME and ATP5PF and ATP5PO and ATP5MF) or (ATP5PD and ATP5MG and ATP5MGL and DMAC2L and NSF and ATP5F1A and ATP5F1B and ATP5F1C and ATP5F1D and ATP5F1E and ATP5PB and ATP5MC3 and ATP5ME and ATP5PF and ATP5PO and ATP5MF) or (ATP5PD and ATP5MG and ATP5MGL and DMAC2L and NSF and ATP5F1A and ATP5F1B and ATP5F1C and ATP5F1D and ATP5F1E and ATP5PB and ATP5MC3 and ATP5ME and ATP5PF and ATP5PO and ATP5MF) or (ATP5PD and ATP5MG and ATP5MGL and DMAC2L and NSF and ATP5F1A and ATP5F1B and ATP5F1C and ATP5F1D and ATP5F1E and ATP5PB and ATP5MC3 and ATP5ME and ATP5PF and ATP5PO and ATP5MF) or (ATP5PD and ATP5MG and ATP5MGL and DMAC2L and NSF and ATP5F1A and ATP5F1B and ATP5F1C and ATP5F1D and ATP5F1E and ATP5PB and ATP5MC3 and ATP5ME and ATP5PF and ATP5PO and ATP5MF) or (ATP5PD and ATP5MG and ATP5MGL and DMAC2L and NSF and ATP5F1A and ATP5F1B and ATP5F1C and ATP5F1D and ATP5F1E and ATP5PB and ATP5MC3 and ATP5ME and ATP5PF and ATP5PO and ATP5MF) or (ATP5PD and ATP5MG and ATP5MGL and DMAC2L and NSF and ATP5F1A and ATP5F1B and ATP5F1C and ATP5F1D and ATP5F1E and ATP5PB and ATP5MC3 and ATP5ME and ATP5PF and ATP5PO and ATP5MF) or (ATP5PD and ATP5MG and ATP5MGL and DMAC2L and NSF and ATP5F1A and ATP5F1B and ATP5F1C and ATP5F1D and ATP5F1E and ATP5PB and ATP5MC3 and ATP5ME and ATP5PF and ATP5PO and ATP5MF) or (ATP5PD and ATP5MG and ATP5MGL and DMAC2L and NSF and ATP5F1A and ATP5F1B and ATP5F1C and ATP5F1D and ATP5F1E and ATP5PB and ATP5MC3 and ATP5ME and ATP5PF and ATP5PO and ATP5MF) or (ATP5PD and ATP5MG and ATP5MGL and DMAC2L and NSF and ATP5F1A and ATP5F1B and ATP5F1C and ATP5F1D and ATP5F1E and ATP5PB and ATP5MC3 and ATP5ME and ATP5PF and ATP5PO and ATP5MF) or (ATP5PD and ATP5MG and ATP5MGL and DMAC2L and NSF and ATP5F1A and ATP5F1B and ATP5F1C and ATP5F1D and ATP5F1E and ATP5PB and ATP5MC3 and ATP5ME and ATP5PF and ATP5PO and ATP5MF) or (ATP5PD and ATP5MG and ATP5MGL and DMAC2L and NSF and ATP5F1A and ATP5F1B and ATP5F1C and ATP5F1D and ATP5F1E and ATP5PB and ATP5MC3 and ATP5ME and ATP5PF and ATP5PO and ATP5MF) or (ATP5PD and ATP5MG and ATP5MGL and DMAC2L and NSF and ATP5F1A and ATP5F1B and ATP5F1C and ATP5F1D and ATP5F1E and ATP5PB and ATP5MC3 and ATP5ME and ATP5PF and ATP5PO and ATP5MF) or (ATP5PD and ATP5MG and ATP5MGL and DMAC2L and NSF and ATP5F1A and ATP5F1B and ATP5F1C and ATP5F1D and ATP5F1E and ATP5PB and ATP5MC3 and ATP5ME and ATP5PF and ATP5PO and ATP5MF) or (ATP5PD and ATP5MG and ATP5MGL and DMAC2L and NSF and ATP5F1A and ATP5F1B and ATP5F1C and ATP5F1D and ATP5F1E and ATP5PB and ATP5MC3 and ATP5ME and ATP5PF and ATP5PO and ATP5MF) or (ATP5PD and ATP5MG and ATP5MGL and DMAC2L and NSF and ATP5F1A and ATP5F1B and ATP5F1C and ATP5F1D and ATP5F1E and ATP5PB and ATP5MC3 and ATP5ME and ATP5PF and ATP5PO and ATP5MF) or (ATP5PD and ATP5MG and ATP5MGL and DMAC2L and NSF and ATP5F1A and ATP5F1B and ATP5F1C and ATP5F1D and ATP5F1E and ATP5PB and ATP5MC3 and ATP5ME and ATP5PF and ATP5PO and ATP5MF) or (ATP5PD and ATP5MG and ATP5MGL and DMAC2L and NSF and ATP5F1A and ATP5F1B and ATP5F1C and ATP5F1D and ATP5F1E and ATP5PB and ATP5MC3 and ATP5ME and ATP5PF and ATP5PO and ATP5MF) or (ATP5PD and ATP5MG and ATP5MGL and DMAC2L and NSF and ATP5F1A and ATP5F1B and ATP5F1C and ATP5F1D and ATP5F1E and ATP5PB and ATP5MC1 and ATP5ME and ATP5PF and ATP5PO and ATP5MF) or (ATP5PD and ATP5MG and ATP5MGL and DMAC2L and NSF and ATP5F1A and ATP5F1B and ATP5F1C and ATP5F1D and ATP5F1E and ATP5PB and ATP5MC1 and ATP5ME and ATP5PF and ATP5PO and ATP5MF) or (ATP5PD and ATP5MG and ATP5MGL and DMAC2L and NSF and ATP5F1A and ATP5F1B and ATP5F1C and ATP5F1D and ATP5F1E and ATP5PB and ATP5MC1 and ATP5ME and ATP5PF and ATP5PO and ATP5MF) or (ATP5PD and ATP5MG and ATP5MGL and DMAC2L and NSF and ATP5F1A and ATP5F1B and ATP5F1C and ATP5F1D and ATP5F1E and ATP5PB and ATP5MC1 and ATP5ME and ATP5PF and ATP5PO and ATP5MF) or (ATP5PD and ATP5MG and ATP5MGL and DMAC2L and NSF and ATP5F1A and ATP5F1B and ATP5F1C and ATP5F1D and ATP5F1E and ATP5PB and ATP5MC1 and ATP5ME and ATP5PF and ATP5PO and ATP5MF) or (ATP5PD and ATP5MG and ATP5MGL and DMAC2L and NSF and ATP5F1A and ATP5F1B and ATP5F1C and ATP5F1D and ATP5F1E and ATP5PB and ATP5MC1 and ATP5ME and ATP5PF and ATP5PO and ATP5MF) or (ATP5PD and ATP5MG and ATP5MGL and DMAC2L and NSF and ATP5F1A and ATP5F1B and ATP5F1C and ATP5F1D and ATP5F1E and ATP5PB and ATP5MC1 and ATP5ME and ATP5PF and ATP5PO and ATP5MF) or (ATP5PD and ATP5MG and ATP5MGL and DMAC2L and NSF and ATP5F1A and ATP5F1B and ATP5F1C and ATP5F1D and ATP5F1E and ATP5PB and ATP5MC1 and ATP5ME and ATP5PF and ATP5PO and ATP5MF) or (ATP5PD and ATP5MG and ATP5MGL and DMAC2L and NSF and ATP5F1A and ATP5F1B and ATP5F1C and ATP5F1D and ATP5F1E and ATP5PB and ATP5MC1 and ATP5ME and ATP5PF and ATP5PO and ATP5MF) or (ATP5PD and ATP5MG and ATP5MGL and DMAC2L and NSF and ATP5F1A and ATP5F1B and ATP5F1C and ATP5F1D and ATP5F1E and ATP5PB and ATP5MC1 and ATP5ME and ATP5PF and ATP5PO and ATP5MF) or (ATP5PD and ATP5MG and ATP5MGL and DMAC2L and NSF and ATP5F1A and ATP5F1B and ATP5F1C and ATP5F1D and ATP5F1E and ATP5PB and ATP5MC1 and ATP5ME and ATP5PF and ATP5PO and ATP5MF) or (ATP5PD and ATP5MG and ATP5MGL and DMAC2L and NSF and ATP5F1A and ATP5F1B and ATP5F1C and ATP5F1D and ATP5F1E and ATP5PB and ATP5MC1 and ATP5ME and ATP5PF and ATP5PO and ATP5MF) or (ATP5PD and ATP5MG and ATP5MGL and DMAC2L and NSF and ATP5F1A and ATP5F1B and ATP5F1C and ATP5F1D and ATP5F1E and ATP5PB and ATP5MC1 and ATP5ME and ATP5PF and ATP5PO and ATP5MF) or (ATP5PD and ATP5MG and ATP5MGL and DMAC2L and NSF and ATP5F1A and ATP5F1B and ATP5F1C and ATP5F1D and ATP5F1E and ATP5PB and ATP5MC1 and ATP5ME and ATP5PF and ATP5PO and ATP5MF) or (ATP5PD and ATP5MG and ATP5MGL and DMAC2L and NSF and ATP5F1A and ATP5F1B and ATP5F1C and ATP5F1D and ATP5F1E and ATP5PB and ATP5MC1 and ATP5ME and ATP5PF and ATP5PO and ATP5MF) or (ATP5PD and ATP5MG and ATP5MGL and DMAC2L and NSF and ATP5F1A and ATP5F1B and ATP5F1C and ATP5F1D and ATP5F1E and ATP5PB and ATP5MC1 and ATP5ME and ATP5PF and ATP5PO and ATP5MF) or (ATP5PD and ATP5MG and ATP5MGL and DMAC2L and NSF and ATP5F1A and ATP5F1B and ATP5F1C and ATP5F1D and ATP5F1E and ATP5PB and ATP5MC1 and ATP5ME and ATP5PF and ATP5PO and ATP5MF) or (ATP5PD and ATP5MG and ATP5MGL and DMAC2L and NSF and ATP5F1A and ATP5F1B and ATP5F1C and ATP5F1D and ATP5F1E and ATP5PB and ATP5MC1 and ATP5ME and ATP5PF and ATP5PO and ATP5MF) or (ATP5PD and ATP5MG and ATP5MGL and DMAC2L and NSF and ATP5F1A and ATP5F1B and ATP5F1C and ATP5F1D and ATP5F1E and ATP5PB and ATP5MC1 and ATP5ME and ATP5PF and ATP5PO and ATP5MF) or (ATP5PD and ATP5MG and ATP5MGL and DMAC2L and NSF and ATP5F1A and ATP5F1B and ATP5F1C and ATP5F1D and ATP5F1E and ATP5PB and ATP5MC1 and ATP5ME and ATP5PF and ATP5PO and ATP5MF) or (ATP5PD and ATP5MG and ATP5MGL and DMAC2L and NSF and ATP5F1A and ATP5F1B and ATP5F1C and ATP5F1D and ATP5F1E and ATP5PB and ATP5MC1 and ATP5ME and ATP5PF and ATP5PO and ATP5MF) or (ATP5PD and ATP5MG and ATP5MGL and DMAC2L and NSF and ATP5F1A and ATP5F1B and ATP5F1C and ATP5F1D and ATP5F1E and ATP5PB and ATP5MC1 and ATP5ME and ATP5PF and ATP5PO and ATP5MF) or (ATP5PD and ATP5MG and ATP5MGL and DMAC2L and NSF and ATP5F1A and ATP5F1B and ATP5F1C and ATP5F1D and ATP5F1E and ATP5PB and ATP5MC1 and ATP5ME and ATP5PF and ATP5PO and ATP5MF) or (ATP5PD and ATP5MG and ATP5MGL and DMAC2L and NSF and ATP5F1A and ATP5F1B and ATP5F1C and ATP5F1D and ATP5F1E and ATP5PB and ATP5MC1 and ATP5ME and ATP5PF and ATP5PO and ATP5MF) or (ATP5PD and ATP5MG and ATP5MGL and DMAC2L and NSF and ATP5F1A and ATP5F1B and ATP5F1C and ATP5F1D and ATP5F1E and ATP5PB and ATP5MC1 and ATP5ME and ATP5PF and ATP5PO and ATP5MF) or (ATP5PD and ATP5MG and ATP5MGL and DMAC2L and NSF and ATP5F1A and ATP5F1B and ATP5F1C and ATP5F1D and ATP5F1E and ATP5PB and ATP5MC1 and ATP5ME and ATP5PF and ATP5PO and ATP5MF) or (ATP5PD and ATP5MG and ATP5MGL and DMAC2L and NSF and ATP5F1A and ATP5F1B and ATP5F1C and ATP5F1D and ATP5F1E and ATP5PB and ATP5MC1 and ATP5ME and ATP5PF and ATP5PO and ATP5MF) or (ATP5PD and ATP5MG and ATP5MGL and DMAC2L and NSF and ATP5F1A and ATP5F1B and ATP5F1C and ATP5F1D and ATP5F1E and ATP5PB and ATP5MC1 and ATP5ME and ATP5PF and ATP5PO and ATP5MF) or (ATP5PD and ATP5MG and ATP5MGL and DMAC2L and NSF and ATP5F1A and ATP5F1B and ATP5F1C and ATP5F1D and ATP5F1E and ATP5PB and ATP5MC1 and ATP5ME and ATP5PF and ATP5PO and ATP5MF) or (ATP5PD and ATP5MG and ATP5MGL and DMAC2L and NSF and ATP5F1A and ATP5F1B and ATP5F1C and ATP5F1D and ATP5F1E and ATP5PB and ATP5MC1 and ATP5ME and ATP5PF and ATP5PO and ATP5MF) or (ATP5PD and ATP5MG and ATP5MGL and DMAC2L and NSF and ATP5F1A and ATP5F1B and ATP5F1C and ATP5F1D and ATP5F1E and ATP5PB and ATP5MC2 and ATP5ME and ATP5PF and ATP5PO and ATP5MF) or (ATP5PD and ATP5MG and ATP5MGL and DMAC2L and NSF and ATP5F1A and ATP5F1B and ATP5F1C and ATP5F1D and ATP5F1E and ATP5PB and ATP5MC2 and ATP5ME and ATP5PF and ATP5PO and ATP5MF) or (ATP5PD and ATP5MG and ATP5MGL and DMAC2L and NSF and ATP5F1A and ATP5F1B and ATP5F1C and ATP5F1D and ATP5F1E and ATP5PB and ATP5MC2 and ATP5ME and ATP5PF and ATP5PO and ATP5MF) or (ATP5PD and ATP5MG and ATP5MGL and DMAC2L and NSF and ATP5F1A and ATP5F1B and ATP5F1C and ATP5F1D and ATP5F1E and ATP5PB and ATP5MC2 and ATP5ME and ATP5PF and ATP5PO and ATP5MF) or (ATP5PD and ATP5MG and ATP5MGL and DMAC2L and NSF and ATP5F1A and ATP5F1B and ATP5F1C and ATP5F1D and ATP5F1E and ATP5PB and ATP5MC2 and ATP5ME and ATP5PF and ATP5PO and ATP5MF) or (ATP5PD and ATP5MG and ATP5MGL and DMAC2L and NSF and ATP5F1A and ATP5F1B and ATP5F1C and ATP5F1D and ATP5F1E and ATP5PB and ATP5MC2 and ATP5ME and ATP5PF and ATP5PO and ATP5MF) or (ATP5PD and ATP5MG and ATP5MGL and DMAC2L and NSF and ATP5F1A and ATP5F1B and ATP5F1C and ATP5F1D and ATP5F1E and ATP5PB and ATP5MC2 and ATP5ME and ATP5PF and ATP5PO and ATP5MF) or (ATP5PD and ATP5MG and ATP5MGL and DMAC2L and NSF and ATP5F1A and ATP5F1B and ATP5F1C and ATP5F1D and ATP5F1E and ATP5PB and ATP5MC2 and ATP5ME and ATP5PF and ATP5PO and ATP5MF) or (ATP5PD and ATP5MG and ATP5MGL and DMAC2L and NSF and ATP5F1A and ATP5F1B and ATP5F1C and ATP5F1D and ATP5F1E and ATP5PB and ATP5MC2 and ATP5ME and ATP5PF and ATP5PO and ATP5MF) or (ATP5PD and ATP5MG and ATP5MGL and DMAC2L and NSF and ATP5F1A and ATP5F1B and ATP5F1C and ATP5F1D and ATP5F1E and ATP5PB and ATP5MC2 and ATP5ME and ATP5PF and ATP5PO and ATP5MF) or (ATP5PD and ATP5MG and ATP5MGL and DMAC2L and NSF and ATP5F1A and ATP5F1B and ATP5F1C and ATP5F1D and ATP5F1E and ATP5PB and ATP5MC2 and ATP5ME and ATP5PF and ATP5PO and ATP5MF) or (ATP5PD and ATP5MG and ATP5MGL and DMAC2L and NSF and ATP5F1A and ATP5F1B and ATP5F1C and ATP5F1D and ATP5F1E and ATP5PB and ATP5MC2 and ATP5ME and ATP5PF and ATP5PO and ATP5MF) or (ATP5PD and ATP5MG and ATP5MGL and DMAC2L and NSF and ATP5F1A and ATP5F1B and ATP5F1C and ATP5F1D and ATP5F1E and ATP5PB and ATP5MC2 and ATP5ME and ATP5PF and ATP5PO and ATP5MF) or (ATP5PD and ATP5MG and ATP5MGL and DMAC2L and NSF and ATP5F1A and ATP5F1B and ATP5F1C and ATP5F1D and ATP5F1E and ATP5PB and ATP5MC2 and ATP5ME and ATP5PF and ATP5PO and ATP5MF) or (ATP5PD and ATP5MG and ATP5MGL and DMAC2L and NSF and ATP5F1A and ATP5F1B and ATP5F1C and ATP5F1D and ATP5F1E and ATP5PB and ATP5MC2 and ATP5ME and ATP5PF and ATP5PO and ATP5MF) or (ATP5PD and ATP5MG and ATP5MGL and DMAC2L and NSF and ATP5F1A and ATP5F1B and ATP5F1C and ATP5F1D and ATP5F1E and ATP5PB and ATP5MC2 and ATP5ME and ATP5PF and ATP5PO and ATP5MF) or (ATP5PD and ATP5MG and ATP5MGL and DMAC2L and NSF and ATP5F1A and ATP5F1B and ATP5F1C and ATP5F1D and ATP5F1E and ATP5PB and ATP5MC2 and ATP5ME and ATP5PF and ATP5PO and ATP5MF) or (ATP5PD and ATP5MG and ATP5MGL and DMAC2L and NSF and ATP5F1A and ATP5F1B and ATP5F1C and ATP5F1D and ATP5F1E and ATP5PB and ATP5MC2 and ATP5ME and ATP5PF and ATP5PO and ATP5MF) or (ATP5PD and ATP5MG and ATP5MGL and DMAC2L and NSF and ATP5F1A and ATP5F1B and ATP5F1C and ATP5F1D and ATP5F1E and ATP5PB and ATP5MC2 and ATP5ME and ATP5PF and ATP5PO and ATP5MF) or (ATP5PD and ATP5MG and ATP5MGL and DMAC2L and NSF and ATP5F1A and ATP5F1B and ATP5F1C and ATP5F1D and ATP5F1E and ATP5PB and ATP5MC2 and ATP5ME and ATP5PF and ATP5PO and ATP5MF) or (ATP5PD and ATP5MG and ATP5MGL and DMAC2L and NSF and ATP5F1A and ATP5F1B and ATP5F1C and ATP5F1D and ATP5F1E and ATP5PB and ATP5MC2 and ATP5ME and ATP5PF and ATP5PO and ATP5MF) or (ATP5PD and ATP5MG and ATP5MGL and DMAC2L and NSF and ATP5F1A and ATP5F1B and ATP5F1C and ATP5F1D and ATP5F1E and ATP5PB and ATP5MC2 and ATP5ME and ATP5PF and ATP5PO and ATP5MF) or (ATP5PD and ATP5MG and ATP5MGL and DMAC2L and NSF and ATP5F1A and ATP5F1B and ATP5F1C and ATP5F1D and ATP5F1E and ATP5PB and ATP5MC2 and ATP5ME and ATP5PF and ATP5PO and ATP5MF) or (ATP5PD and ATP5MG and ATP5MGL and DMAC2L and NSF and ATP5F1A and ATP5F1B and ATP5F1C and ATP5F1D and ATP5F1E and ATP5PB and ATP5MC2 and ATP5ME and ATP5PF and ATP5PO and ATP5MF) or (ATP5PD and ATP5MG and ATP5MGL and DMAC2L and NSF and ATP5F1A and ATP5F1B and ATP5F1C and ATP5F1D and ATP5F1E and ATP5PB and ATP5MC2 and ATP5ME and ATP5PF and ATP5PO and ATP5MF) or (ATP5PD and ATP5MG and ATP5MGL and DMAC2L and NSF and ATP5F1A and ATP5F1B and ATP5F1C and ATP5F1D and ATP5F1E and ATP5PB and ATP5MC2 and ATP5ME and ATP5PF and ATP5PO and ATP5MF) or (ATP5PD and ATP5MG and ATP5MGL and DMAC2L and NSF and ATP5F1A and ATP5F1B and ATP5F1C and ATP5F1D and ATP5F1E and ATP5PB and ATP5MC2 and ATP5ME and ATP5PF and ATP5PO and ATP5MF) or (ATP5PD and ATP5MG and ATP5MGL and DMAC2L and NSF and ATP5F1A and ATP5F1B and ATP5F1C and ATP5F1D and ATP5F1E and ATP5PB and ATP5MC2 and ATP5ME and ATP5PF and ATP5PO and ATP5MF) or (ATP5PD and ATP5MG and ATP5MGL and DMAC2L and NSF and ATP5F1A and ATP5F1B and ATP5F1C and ATP5F1D and ATP5F1E and ATP5PB and ATP5MC2 and ATP5ME and ATP5PF and ATP5PO and ATP5MF) or (ATP5PD and ATP5MG and ATP5MGL and DMAC2L and NSF and ATP5F1A and ATP5F1B and ATP5F1C and ATP5F1D and ATP5F1E and ATP5PB and ATP5MC2 and ATP5ME and ATP5PF and ATP5PO and ATP5MF) or (ATP5PD and ATP5MG and ATP5MGL and DMAC2L and NSF and ATP5F1A and ATP5F1B and ATP5F1C and ATP5F1D and ATP5F1E and ATP5PB and ATP5MC3 and ATP5ME and ATP5PF and ATP5PO and ATP5MF) or (ATP5PD and ATP5MG and ATP5MGL and DMAC2L and NSF and ATP5F1A and ATP5F1B and ATP5F1C and ATP5F1D and ATP5F1E and ATP5PB and ATP5MC3 and ATP5ME and ATP5PF and ATP5PO and ATP5MF) or (ATP5PD and ATP5MG and ATP5MGL and DMAC2L and NSF and ATP5F1A and ATP5F1B and ATP5F1C and ATP5F1D and ATP5F1E and ATP5PB and ATP5MC3 and ATP5ME and ATP5PF and ATP5PO and ATP5MF) or (ATP5PD and ATP5MG and ATP5MGL and DMAC2L and NSF and ATP5F1A and ATP5F1B and ATP5F1C and ATP5F1D and ATP5F1E and ATP5PB and ATP5MC3 and ATP5ME and ATP5PF and ATP5PO and ATP5MF) or (ATP5PD and ATP5MG and ATP5MGL and DMAC2L and NSF and ATP5F1A and ATP5F1B and ATP5F1C and ATP5F1D and ATP5F1E and ATP5PB and ATP5MC3 and ATP5ME and ATP5PF and ATP5PO and ATP5MF) or (ATP5PD and ATP5MG and ATP5MGL and DMAC2L and NSF and ATP5F1A and ATP5F1B and ATP5F1C and ATP5F1D and ATP5F1E and ATP5PB and ATP5MC3 and ATP5ME and ATP5PF and ATP5PO and ATP5MF) or (ATP5PD and ATP5MG and ATP5MGL and DMAC2L and NSF and ATP5F1A and ATP5F1B and ATP5F1C and ATP5F1D and ATP5F1E and ATP5PB and ATP5MC3 and ATP5ME and ATP5PF and ATP5PO and ATP5MF) or (ATP5PD and ATP5MG and ATP5MGL and DMAC2L and NSF and ATP5F1A and ATP5F1B and ATP5F1C and ATP5F1D and ATP5F1E and ATP5PB and ATP5MC3 and ATP5ME and ATP5PF and ATP5PO and ATP5MF) or (ATP5PD and ATP5MG and ATP5MGL and DMAC2L and NSF and ATP5F1A and ATP5F1B and ATP5F1C and ATP5F1D and ATP5F1E and ATP5PB and ATP5MC3 and ATP5ME and ATP5PF and ATP5PO and ATP5MF) or (ATP5PD and ATP5MG and ATP5MGL and DMAC2L and NSF and ATP5F1A and ATP5F1B and ATP5F1C and ATP5F1D and ATP5F1E and ATP5PB and ATP5MC3 and ATP5ME and ATP5PF and ATP5PO and ATP5MF) or (ATP5PD and ATP5MG and ATP5MGL and DMAC2L and NSF and ATP5F1A and ATP5F1B and ATP5F1C and ATP5F1D and ATP5F1E and ATP5PB and ATP5MC3 and ATP5ME and ATP5PF and ATP5PO and ATP5MF) or (ATP5PD and ATP5MG and ATP5MGL and DMAC2L and NSF and ATP5F1A and ATP5F1B and ATP5F1C and ATP5F1D and ATP5F1E and ATP5PB and ATP5MC3 and ATP5ME and ATP5PF and ATP5PO and ATP5MF) or (ATP5PD and ATP5MG and ATP5MGL and DMAC2L and NSF and ATP5F1A and ATP5F1B and ATP5F1C and ATP5F1D and ATP5F1E and ATP5PB and ATP5MC3 and ATP5ME and ATP5PF and ATP5PO and ATP5MF) or (ATP5PD and ATP5MG and ATP5MGL and DMAC2L and NSF and ATP5F1A and ATP5F1B and ATP5F1C and ATP5F1D and ATP5F1E and ATP5PB and ATP5MC3 and ATP5ME and ATP5PF and ATP5PO and ATP5MF) or (ATP5PD and ATP5MG and ATP5MGL and DMAC2L and NSF and ATP5F1A and ATP5F1B and ATP5F1C and ATP5F1D and ATP5F1E and ATP5PB and ATP5MC3 and ATP5ME and ATP5PF and ATP5PO and ATP5MF) or (ATP5PD and ATP5MG and ATP5MGL and DMAC2L and NSF and ATP5F1A and ATP5F1B and ATP5F1C and ATP5F1D and ATP5F1E and ATP5PB and ATP5MC3 and ATP5ME and ATP5PF and ATP5PO and ATP5MF) or (ATP5PD and ATP5MG and ATP5MGL and DMAC2L and NSF and ATP5F1A and ATP5F1B and ATP5F1C and ATP5F1D and ATP5F1E and ATP5PB and ATP5MC3 and ATP5ME and ATP5PF and ATP5PO and ATP5MF) or (ATP5PD and ATP5MG and ATP5MGL and DMAC2L and NSF and ATP5F1A and ATP5F1B and ATP5F1C and ATP5F1D and ATP5F1E and ATP5PB and ATP5MC3 and ATP5ME and ATP5PF and ATP5PO and ATP5MF) or (ATP5PD and ATP5MG and ATP5MGL and DMAC2L and NSF and ATP5F1A and ATP5F1B and ATP5F1C and ATP5F1D and ATP5F1E and ATP5PB and ATP5MC3 and ATP5ME and ATP5PF and ATP5PO and ATP5MF) or (ATP5PD and ATP5MG and ATP5MGL and DMAC2L and NSF and ATP5F1A and ATP5F1B and ATP5F1C and ATP5F1D and ATP5F1E and ATP5PB and ATP5MC3 and ATP5ME and ATP5PF and ATP5PO and ATP5MF) or (ATP5PD and ATP5MG and ATP5MGL and DMAC2L and NSF and ATP5F1A and ATP5F1B and ATP5F1C and

Subsystem: Oxidative Phosphorylation